178339.10 (emmamglass/ProbioticsAndWomensHealth): Thiamine metabolism
Organism: Pauljensenia hongkongensis
4 reactions and 4 genes.
The model file names no subsystems; reactions are grouped by the subsystem or pathway that their identifiers have in BiGG, VMH, KEGG or MetaCyc, so a group may be only a fragment of its pathway.
Identifiers like soo:FBF35_06020 are KEGG genes, often of other species, which seem to stand in for this genome's matching genes.

1. 1-Deoxy-D-Xylulose-5-Phosphate Synthase (rxn27845_c), EC 2.2.1.7
   Glyceraldehyde3-phosphate + Pyruvate + H+ -> 1-deoxy-D-xylulose5-phosphate + CO2  (cytosol)
   Genes: soo:FBF35_06020

2. ATP:thiamin-phosphate phosphotransferase (rxn38718_c), EC 2.7.4.16
   Thiamine phosphate + ATP -> ADP + TPP  (cytosol)
   Genes: soo:FBF35_06440

3. Thiamin Diphosphate Phosphohydrolase (rxn31790_c), EC 3.6.1.15
   H2O + TPP <-> Phosphate + H+ + Thiamine phosphate  (cytosol)
   Genes: psuu:Psuf_007680 or soo:FBF35_03235

4. Rxnqt-4191.D (rxn33098_c), EC 3.1.3.-, 3.1.3.100, 3.1.3.2
   H2O + Thiamine phosphate -> Thiamin + Phosphate + H+  (cytosol)
   Genes: psuu:Psuf_007680 or soo:FBF35_03235